One subsystem of AGORA2 Rhodococcus equi ATCC 33707, a genome-scale metabolic model of Rhodococcus equi ATCC 33707, version 2.01: 13 reactions and 71 genes.

- 2-Hydroxybutyrate + NAD+ <=> 2-Oxobutanoate + H+ + NADH in the cytosol. 2-Hydroxybutyrate:NAD+ Oxidoreductase (EC 1.1.1.27), encoded by g.26854.CDS.530 or g.26854.CDS.2210.
- Acetoacetate + ATP + CoA => Acetoacetyl-CoA + AMP + Diphosphate in the cytosol. Acetoacetyl Coenzyme A:Acetate Coa-Transferase (EC 6.2.1.16), encoded by ((g.26854.CDS.2620 or g.26854.CDS.2192)) or ((g.26854.CDS.2598 or g.26854.CDS.0 or g.26854.CDS.931 or g.26854.CDS.4723 or g.26854.CDS.1171 or g.26854.CDS.4581 or g.26854.CDS.1173 or g.26854.CDS.4033 or g.26854.CDS.1919 or g.26854.CDS.1949 or g.26854.CDS.3537 or g.26854.CDS.2008 or g.26854.CDS.3138 or g.26854.CDS.817 or g.26854.CDS.202 or g.26854.CDS.4913 or g.26854.CDS.3517 or g.26854.CDS.3208 or g.26854.CDS.3370 or g.26854.CDS.2230 or g.26854.CDS.4797 or g.26854.CDS.3361 or g.26854.CDS.2396 or g.26854.CDS.2572 or g.26854.CDS.2661 or g.26854.CDS.539 or g.26854.CDS.2972 or g.26854.CDS.3702 or g.26854.CDS.696 or g.26854.CDS.2616 or g.26854.CDS.3107 or g.26854.CDS.3932 or g.26854.CDS.3377 or g.26854.CDS.89 or g.26854.CDS.911 or g.26854.CDS.4564 or g.26854.CDS.4421 or g.26854.CDS.4559 or g.26854.CDS.4969 or g.26854.CDS.3052 or g.26854.CDS.137 or g.26854.CDS.1977 or g.26854.CDS.956 or g.26854.CDS.2753 or g.26854.CDS.2595 or g.26854.CDS.1674 or g.26854.CDS.1107 or g.26854.CDS.4303 or g.26854.CDS.88 or g.26854.CDS.2620 or g.26854.CDS.597 or g.26854.CDS.1031 or g.26854.CDS.2347)).
- (2S,3R)-3-hydroxybutane-1,2,3-tricarboxylate <=> Pyruvate + Succinate in the cytosol. methylisocitrate lyase (EC 4.1.3.30), encoded by g.26854.CDS.2145 or g.26854.CDS.944.
- Malonyl-CoA + Pyruvate <=> Acetyl-CoA + Oxaloacetate in the cytosol. Malonyl CoA pyruvate carboxytransferase, encoded by g.26854.CDS.791.
- H2O + Oxaloacetate + Propanoyl-CoA => 2-methylcitrate(3-) + CoA + H+ in the cytosol. 2-Methylcitrate Synthase (EC 2.3.3.5), encoded by g.26854.CDS.2097.
- 2-methylcitrate(3-) => (Z)-but-2-ene-1,2,3-tricarboxylate + H2O in the cytosol. 2-methylcitrate dehydratase (EC 4.2.1.79), encoded by g.26854.CDS.2249.
- (S)-methylmalonyl-CoA(5-) + Pyruvate <=> Oxaloacetate + Propanoyl-CoA in the cytosol. S 2 Methyl 3 oxopropanoyl CoA pyruvate carboxyltransferase, encoded by g.26854.CDS.791.
- phosphate + Propanoyl-CoA => CoA + Propanoyl phosphate in the cytosol. Phosphate acetyltransferase (EC 2.3.1.8), encoded by g.26854.CDS.1464.
- ADP + Propanoyl phosphate <=> ATP + Propionate in the cytosol. Propionate kinase (EC 2.7.2.1), encoded by g.26854.CDS.1552.
- ATP + CoA + Propionate => ADP + phosphate + Propanoyl-CoA in the cytosol. Acetate Coenzyme A Ligase (ADP-Forming) (EC 6.2.1.13), encoded by g.26854.CDS.3718 or g.26854.CDS.2058 or g.26854.CDS.3950.
- Succinyl-CoA <=> (R)-methylmalonyl-CoA(5-) in the cytosol. Methylmalonyl-CoA mutase (EC 5.4.99.2), encoded by g.26854.CDS.4675 or g.26854.CDS.4757.
- (R)-methylmalonyl-CoA(5-) <=> (S)-methylmalonyl-CoA(5-) in the cytosol. methylmalonyl-CoA epimerase (EC 5.1.99.1), encoded by ((g.26854.CDS.1652)) or ((g.26854.CDS.4280)).
- CoA + 3-oxopropanoate + NADP+ <=> H+ + Malonyl-CoA + NADPH in the cytosol. 3-Oxopropanoate:NADP+ oxidoreductase (decarboxylating, CoA-acetylating), encoded by g.26854.CDS.593.

Subsystem: Propanoate metabolism